Xylene degradation in Staphylococcus aureus subsp. aureus M013
Subsystem of Path2Models BMID000000141873, a genome-scale metabolic model of Staphylococcus aureus subsp. aureus M013. It holds 2 reactions and 2 genes.
The model assigns no subsystems; reactions are grouped by the KEGG pathway of their KEGG reaction, so a group may be only a fragment of its pathway. Arrows are two-way because the pipeline did not curate directions.

reaction | equation | compartment | EC | gene rule | PMID
MNXR353_i: acetaldehyde:NAD+ oxidoreductase (CoA-acetylating) | H(+) + NADH(2-) + acetyl-CoA(4-) <-> CoA + acetaldehyde + NAD(+) | intracellular | 1.2.1.10 | M013TW_0138 | -
MNXR30526_i: 2-Hydroxy-5-methyl-cis,cis-muconate 2-Oxo-5-methyl-cis-muconate isomerase | 2-Hydroxy-5-methyl-cis,cis-muconate <-> 5-methyl-2-oxo-3-hexene-1,6-dioate | intracellular | 5.3.2.- | M013TW_1309 | -

Genes: M013TW_0138, M013TW_1309